One subsystem of SRR9206191.asm1 (Gibbons-Lab/2021_microbiome_course_data), a genome-scale metabolic model of an organism or community that the file does not name: 3 reactions and 3 genes.
The model file names no subsystems; reactions are grouped by the subsystem or pathway that their identifiers have in BiGG, VMH, KEGG or MetaCyc, so a group may be only a fragment of its pathway.

1. Myo Inositol 1 phosphate synthase, EC 5.5.1.4
   D-Glucose 6-phosphate => 1D-myo-Inositol 1-phosphate  (cytosol)
   Genes: k141_21_42 or k141_27_15

2. 1D-myo-inositol-3-phosphate lyase (isomerizing), EC 5.5.1.4
   D-Glucose 6-phosphate <=> 1D-myo-Inositol 3-phosphate  (cytosol)
   Genes: k141_27_15

3. 1D-myo-Inositol 3-phosphate phosphohydrolase, EC 3.1.3.25
   H2O + 1D-myo-Inositol 3-phosphate => Myo-Inositol + Phosphate  (cytosol)
   Genes: k141_92_27

Subsystem: Inositol phosphate metabolism